Methane metabolism in Turicibacter sanguinis
Subsystem of 154288.0 (lanl/friendlyNets), a genome-scale metabolic model of Turicibacter sanguinis. It holds 5 reactions and 4 genes.
The model file names no subsystems; reactions are grouped by the subsystem or pathway that their identifiers have in BiGG, VMH, KEGG or MetaCyc, so a group may be only a fragment of its pathway.

1. methanol:NAD+ oxidoreductase (rxn00430_c0), EC 1.1.1.244
   Methanol + NAD → NADH + Formaldehyde + H+  (cytosol)

2. S-(hydroxymethyl)glutathione synthase (rxn04791_c0), EC 4.4.1.22
   Formaldehyde + GSH ⇌ S-(Hydroxymethyl)glutathione  (cytosol)

3. ATP:D-fructose-6-phosphate 1-phosphotransferase (rxn00545_c0), EC 2.7.1.11
   D-fructose-6-phosphate + ATP → D-fructose-1,6-bisphosphate + ADP + H+  (cytosol)
   Genes: QJS17964.1

4. D-Fructose-1,6-bisphosphate 1-phosphohydrolase (rxn00549_c0), EC 3.1.3.11
   H2O + D-fructose-1,6-bisphosphate → Phosphate + D-fructose-6-phosphate  (cytosol)
   Genes: QJS18393.1 or QJS18721.1

5. D-fructose-1,6-bisphosphate D-glyceraldehyde-3-phosphate-lyase (glycerone-phosphate-forming) (rxn00786_c0), EC 4.1.2.13
   D-fructose-1,6-bisphosphate ⇌ Glycerone-phosphate + Glyceraldehyde3-phosphate  (cytosol)
   Genes: QJS19045.1